Path2Models BMID000000142772: Isoquinoline alkaloid biosynthesis
Organism: Pseudomonas stutzeri RCH2
2 reactions and 4 genes.
The model assigns no subsystems; reactions are grouped by the KEGG pathway of their KEGG reaction, so a group may be only a fragment of its pathway. Arrows are two-way because the pipeline did not curate directions.

1. L-tyrosine:2-oxoglutarate aminotransferase, EC 2.6.1.1, 2.6.1.5, 2.6.1.57, 2.6.1.9
   2-oxoglutarate + L-tyrosine zwitterion ⇌ 3-(4-hydroxyphenyl)pyruvate + L-glutamate  (intracellular)
   Genes: Psest_1985 or Psest_3297 or Psest_0779 or Psest_1295

2. L-Tyrosine:oxygen oxidoreductase (deaminating), EC 1.4.3.2
   H(+) + H2O + dioxygen + L-tyrosine zwitterion ⇌ H(+) + NH4(+) + 3-(4-hydroxyphenyl)pyruvate + hydrogen peroxide  (intracellular)
   Genes: Psest_0779 or Psest_1295 or Psest_1985 or Psest_3297

Genes: Psest_1985, Psest_3297, Psest_0779, Psest_1295